Fructose and mannose metabolism in Senegalimassilia anaerobia JC110 type strain JC110
Subsystem of EMBL GEMs Senegalimassilia anaerobia JC110 type strain JC110, a genome-scale metabolic model of Senegalimassilia anaerobia JC110 type strain JC110. It holds 3 reactions and 3 genes.
The model file names no subsystems; reactions are grouped by the subsystem or pathway that their identifiers have in BiGG, VMH, KEGG or MetaCyc, so a group may be only a fragment of its pathway.

reaction | equation | compartment | EC | gene rule | PMID
FBA2: D Fructose 1 phosphate D glyceraldehyde 3 phosphate lyase | D-Fructose 1-phosphate ⇌ Dihydroxyacetone phosphate + D-Glyceraldehyde | cytosol | 4.1.2.13 | SFHG_RS00455 [WP_042432161_1] | -
MAN1PT: Mannose 1 phosphate guanylyltransferase | GTP + H+ + D-Mannose 1-phosphate → GDP-D-mannose + Diphosphate | cytosol | 2.7.7.13 | SFHG_RS08075 [WP_042436041_1] | -
RMNt: L-rhamnose transport via proton symport | H+ [extracellular space] + L-Rhamnose [extracellular space] → H+ [cytosol] + L-Rhamnose [cytosol] | several | - | WP_042433631.1 | -

Genes: SFHG_RS00455, SFHG_RS08075, WP_042433631.1